Alanine, aspartate and glutamate metabolism - Mycoplasma mycoides subsp. capri LC 95010
KEGG pathway mml00250
Organism: Mycoplasma mycoides subsp. capri LC 95010 (Prokaryotes > Bacteria > Mycoplasmatota > Mycoplasma)
The steps and any description are KEGG's general ones. This genome's genes are matched to them by orthology.
Class: Metabolism > Amino acid metabolism

Reactions
Pyruvate => L-Alanine. L-Alanine + NAD+ + H2O <=> Pyruvate + Ammonia + NADH + H+ (R00396, EC 1.4.1.1). Catalysed by alanine dehydrogenase: ald (MLC_0550).
L-Aspartate => L-Asparagine. ATP + L-Aspartate + Ammonia <=> AMP + Diphosphate + L-Asparagine (R00483, EC 6.3.1.1). Catalysed by aspartate--ammonia ligase: asnA (MLC_8870).
L-Aspartate => N6-(1,2-Dicarboxyethyl)-AMP. GTP + IMP + L-Aspartate <=> GDP + Orthophosphate + N6-(1,2-Dicarboxyethyl)-AMP (R01135, EC 6.3.4.4). Catalysed by adenylosuccinate synthase: purA (MLC_7750).
N6-(1,2-Dicarboxyethyl)-AMP => Fumarate. N6-(1,2-Dicarboxyethyl)-AMP <=> Fumarate + AMP (R01083, EC 4.3.2.2). Catalysed by adenylosuccinate lyase: purB (MLC_7740).
